# O-Antigen nucleotide sugar biosynthesis - Salmonella enterica subsp. enterica serovar Paratyphi C
KEGG pathway sei00541
Organism: Salmonella enterica subsp. enterica serovar Paratyphi C (Prokaryotes > Bacteria > Enterobacteria > Salmonella)
Projected from a reference pathway through KEGG orthologs, so not all of it need apply to this organism.
Class: Metabolism > Glycan biosynthesis and metabolism

The O-antigen is a repetitive glycan polymer with a repeat unit of two to six sugar residues, and comprises the outermost and immunogenic domain of the lipopolysaccharide (map00540). Most of the sugar residues are derived from nucleotide sugars and the genes for their biosynthesis seem to be well conserved among Gram-negative bacterial species. They include UDP-sugars synthesized from Glc-1P via UDP-Glc or from GlcNAc-1P via UDP-GlcNAc, GDP-sugars synthesized from Fru-6P via GDP-Man, and dTDP-sugars and CDP-sugars synthesized from Glc-1P via dTDP-Glc and CDP-Glc, respectively. CMP-sugars are also synthesized from UDP-GlcNAc. The O-antigen nucleotide sugar biosynthesis genes often form gene clusters with glycosyltransferase genes and other processing genes such as for translocation and polymerization.

Und-P-alpha-L-Ara4N biosynthesis, UDP-Glc => UDP-L-Ara4FN => Und-P-alpha-L-Ara4N (module M00761, complete in this genome)
Step 1: UDP-glucose => UDP-glucuronate. UDP-glucose + H2O + 2 NAD+ <=> UDP-glucuronate + 2 NADH + 2 H+ (R00286, EC 1.1.1.22). Catalysed by UDPglucose 6-dehydrogenase: ugd (SPC_1632).
Step 2: UDP-glucuronate => UDP-L-Ara4O. UDP-glucuronate + NAD+ <=> UDP-L-Ara4O + CO2 + NADH + H+ (R07658, EC 1.1.1.305). Catalysed by UDP-4-amino-4-deoxy-L-arabinose formyltransferase / UDP-glucuronic acid dehydrogenase (UDP-4-keto-hexauronic acid decarboxylating): yfbG (SPC_1412).
Step 3: UDP-L-Ara4O => UDP-L-Ara4N. UDP-L-Ara4O + L-Glutamate <=> UDP-L-Ara4N + 2-Oxoglutarate (R07659, EC 2.6.1.87). Catalysed by UDP-4-amino-4-deoxy-L-arabinose-oxoglutarate aminotransferase: SPC_1414.
Step 4: UDP-L-Ara4N => UDP-L-Ara4FN. 10-Formyltetrahydrofolate + UDP-L-Ara4N <=> Tetrahydrofolate + UDP-L-Ara4FN (R07660, EC 2.1.2.13). Catalysed by UDP-4-amino-4-deoxy-L-arabinose formyltransferase / UDP-glucuronic acid dehydrogenase (UDP-4-keto-hexauronic acid decarboxylating): yfbG.
Step 5: UDP-L-Ara4FN => Undecaprenyl phosphate alpha-L-Ara4FN. UDP-L-Ara4FN + di-trans,poly-cis-Undecaprenyl phosphate <=> Undecaprenyl phosphate alpha-L-Ara4FN + UDP (R07661, EC 2.4.2.53). Catalysed by undecaprenyl-phosphate 4-deoxy-4-formamido-L-arabinose transferase: pmrF (SPC_1413).
Step 6: Undecaprenyl phosphate alpha-L-Ara4FN => Undecaprenyl phosphate alpha-L-Ara4N. Undecaprenyl phosphate alpha-L-Ara4FN + H2O <=> Undecaprenyl phosphate alpha-L-Ara4N + Formate (R07662, EC 3.5.1.-). Catalysed by undecaprenyl phosphate-alpha-L-ara4FN deformylase: SPC_1411.

ADP-LDmanHep biosynthesis, sedoheptulose-7P => ADP-LDmanHep (module M00064, complete in this genome)
Step 1: Sedoheptulose 7-phosphate <=> D-glycero-beta-D-manno-Heptose 7-phosphate (R05645, EC 5.3.1.28). Catalysed by D-sedoheptulose 7-phosphate isomerase: ghmA (SPC_0321).
Step 2: D-glycero-beta-D-manno-Heptose 7-phosphate => D-glycero-beta-D-manno-Heptose 1,7-bisphosphate. ATP + D-glycero-beta-D-manno-Heptose 7-phosphate <=> ADP + D-glycero-beta-D-manno-Heptose 1,7-bisphosphate (R05646, EC 2.7.1.167). Catalysed by D-beta-D-heptose 7-phosphate kinase / D-beta-D-heptose 1-phosphate adenosyltransferase: rfaE (SPC_3276).
Step 3: D-glycero-beta-D-manno-Heptose 1,7-bisphosphate => D-glycero-beta-D-manno-Heptose 1-phosphate. D-glycero-beta-D-manno-Heptose 1,7-bisphosphate + H2O <=> D-glycero-beta-D-manno-Heptose 1-phosphate + Orthophosphate (R05647, EC 3.1.3.82). Catalysed by D-glycero-D-manno-heptose 1,7-bisphosphate phosphatase: yaeD (SPC_0264).
Step 4: D-glycero-beta-D-manno-Heptose 1-phosphate => ADP-D-glycero-beta-D-manno-heptose. ATP + D-glycero-beta-D-manno-Heptose 1-phosphate <=> Diphosphate + ADP-D-glycero-beta-D-manno-heptose (R05644, EC 2.7.7.70). Catalysed by D-beta-D-heptose 7-phosphate kinase / D-beta-D-heptose 1-phosphate adenosyltransferase: rfaE.
Step 5: ADP-D-glycero-beta-D-manno-heptose <=> ADP-L-glycero-beta-D-manno-heptose (R05176, EC 5.1.3.20). Catalysed by ADP-L-glycero-D-manno-heptose 6-epimerase: rfaD (SPC_3792).

CMP-KDO biosynthesis, ribulose-5P => CMP-KDO (module M00063, complete in this genome)
Step 1: D-Ribulose 5-phosphate <=> D-Arabinose 5-phosphate. D-Arabinose 5-phosphate <=> D-Ribulose 5-phosphate (R01530, EC 5.3.1.13). Catalysed by arabinose-5-phosphate isomerase: yrbH (SPC_3385).
Step 2: D-Arabinose 5-phosphate => 3-Deoxy-D-manno-octulosonate 8-phosphate. 3-Deoxy-D-manno-octulosonate 8-phosphate + Orthophosphate <=> Phosphoenolpyruvate + D-Arabinose 5-phosphate + H2O (R03254, EC 2.5.1.55). Catalysed by 2-dehydro-3-deoxyphosphooctonate aldolase (KDO 8-P synthase): kdsA (SPC_1959).
Step 3: 3-Deoxy-D-manno-octulosonate 8-phosphate => 3-Deoxy-D-manno-octulosonate. 3-Deoxy-D-manno-octulosonate 8-phosphate + H2O <=> 3-Deoxy-D-manno-octulosonate + Orthophosphate (R03350, EC 3.1.3.45). Catalysed by 3-deoxy-D-manno-octulosonate 8-phosphate phosphatase (KDO 8-P phosphatase): yrbI (SPC_3386).
Step 4: 3-Deoxy-D-manno-octulosonate => CMP-3-deoxy-D-manno-octulosonate. CTP + 3-Deoxy-D-manno-octulosonate <=> Diphosphate + CMP-3-deoxy-D-manno-octulosonate (R03351, EC 2.7.7.38). Catalysed by 3-deoxy-manno-octulosonate cytidylyltransferase (CMP-KDO synthetase): kdsB (SPC_0989).

dTDP-D-Fuc4NAc biosynthesis, Glc-1P => dTDP-D-Fuc4NAc (module M01025, complete in this genome)
Step 1: D-Glucose 1-phosphate => dTDP-glucose. dTTP + D-Glucose 1-phosphate <=> Diphosphate + dTDP-glucose (R02328, EC 2.7.7.24). Catalysed by glucose-1-phosphate thymidylyltransferase: rffH (SPC_4037).
Step 2: dTDP-glucose => dTDP-4-oxo-6-deoxy-D-glucose. dTDP-glucose <=> dTDP-4-oxo-6-deoxy-D-glucose + H2O (R06513, EC 4.2.1.46). Catalysed by dTDP-glucose 4,6-dehydratase: rffG (SPC_4036).
Step 3: dTDP-4-oxo-6-deoxy-D-glucose => dTDP-4-amino-4,6-dideoxy-D-galactose. dTDP-4-amino-4,6-dideoxy-D-galactose + 2-Oxoglutarate <=> dTDP-4-oxo-6-deoxy-D-glucose + L-Glutamate (R04438, EC 2.6.1.59). Catalysed by dTDP-4-amino-4,6-dideoxygalactose transaminase: rffA (SPC_4039).
Step 4: dTDP-4-amino-4,6-dideoxy-D-galactose => dTDP-4-acetamido-4,6-dideoxy-alpha-D-galactose. Acetyl-CoA + dTDP-4-amino-4,6-dideoxy-D-galactose <=> CoA + dTDP-4-acetamido-4,6-dideoxy-alpha-D-galactose (R10142, EC 2.3.1.210). Catalysed by dTDP-4-amino-4,6-dideoxy-D-galactose acyltransferase: wecD (SPC_4038).

GDP-L-Fuc biosynthesis, GDP-Man => GDP-L-Fuc (module M01016, complete in this genome)
Step 1: GDP-mannose => GDP-4-dehydro-6-deoxy-D-mannose. GDP-mannose <=> GDP-4-dehydro-6-deoxy-D-mannose + H2O (R00888, EC 4.2.1.47). Catalysed by GDPmannose 4,6-dehydratase: gmd (SPC_1612).
Step 2: GDP-4-dehydro-6-deoxy-D-mannose => GDP-L-fucose. GDP-L-fucose + NADP+ <=> GDP-4-dehydro-6-deoxy-D-mannose + NADPH + H+ (R05692, EC 1.1.1.271). Catalysed by GDP-L-fucose synthase: fcl (SPC_1613).

UDP-GalNAcA biosynthesis, UDP-GlcNAc => UDP-GalNAcA (module M01036, complete in this genome)
Step 1: UDP-N-acetyl-alpha-D-glucosamine => UDP-N-acetyl-2-amino-2-deoxy-D-glucuronate. UDP-N-acetyl-alpha-D-glucosamine + 2 NAD+ + H2O <=> UDP-N-acetyl-2-amino-2-deoxy-D-glucuronate + 2 NADH + 2 H+ (R00421, EC 1.1.1.136). Catalysed by UDP-N-acetylglucosamine 6-dehydrogenase: tviB (SPC_4466).
Step 2: UDP-N-acetyl-2-amino-2-deoxy-D-glucuronate <=> UDP-N-acetyl-D-galactosaminuronic acid (R08706, EC 5.1.3.45). Catalysed by UDP-N-acetyl-alpha-D-glucosaminouronate 4-epimerase: tviC (SPC_4465).
Step 3: From the substrate of step 1: UDP-N-acetyl-alpha-D-glucosamine => UDP-N-acetyl-D-galactosamine. Reaction R00418. No gene is listed for this step.
Step 4: UDP-N-acetyl-D-galactosamine => UDP-N-acetyl-D-galactosaminuronic acid. Reaction R06894. No gene is listed for this step.

UDP-ManNAcA biosynthesis, UDP-GlcNAc => UDP-ManNAcA (module M01014, complete in this genome)
Step 1: UDP-N-acetyl-alpha-D-glucosamine <=> UDP-N-acetyl-D-mannosamine (R00420, EC 5.1.3.14). Catalysed by UDP-N-acetylglucosamine 2-epimerase (non-hydrolysing): wecB (SPC_4034).
Step 2: UDP-N-acetyl-D-mannosamine => UDP-N-acetyl-D-mannosaminouronate. UDP-N-acetyl-D-mannosamine + 2 NAD+ + H2O <=> UDP-N-acetyl-D-mannosaminouronate + 2 NADH + 2 H+ (R03317, EC 1.1.1.336). Catalysed by UDP-N-acetyl-D-mannosaminuronic acid dehydrogenase: rffD (SPC_4035).

GDP-DDmanHep biosynthesis, sedoheptulose-7P => GDP-DDmanHep (module M01028, partly present)
Step 1: Sedoheptulose 7-phosphate <=> D-glycero-alpha-D-manno-Heptose 7-phosphate (R09769, EC 5.3.1.28). Catalysed by D-sedoheptulose 7-phosphate isomerase: ghmA.
Step 2: D-glycero-alpha-D-manno-Heptose 7-phosphate => D-glycero-alpha-D-manno-Heptose 1,7-bisphosphate. Reaction R09770. No gene is listed for this step.
Step 3: D-glycero-alpha-D-manno-Heptose 1,7-bisphosphate => D-glycero-alpha-D-manno-Heptose 1-phosphate. D-glycero-alpha-D-manno-Heptose 1,7-bisphosphate + H2O <=> D-glycero-alpha-D-manno-Heptose 1-phosphate + Orthophosphate (R09771, EC 3.1.3.83). Catalysed by D-glycero-D-manno-heptose 1,7-bisphosphate phosphatase: yaeD.
Step 4: D-glycero-alpha-D-manno-Heptose 1-phosphate => GDP-D-glycero-alpha-D-manno-heptose. Reaction R09772. No gene is listed for this step.

Further reactions
- N-Acetyl-D-mannosamine => N-Acetyl-D-mannosamine 6-phosphate. ATP + N-Acetyl-D-mannosamine <=> ADP + N-Acetyl-D-mannosamine 6-phosphate (R02705, EC 2.7.1.60). Catalysed by N-acylmannosamine kinase: nanK (SPC_3406).
- D-Mannose 1-phosphate <=> GDP-mannose. GTP + D-Mannose 1-phosphate <=> Diphosphate + GDP-mannose (R00885, EC 2.7.7.13). Catalysed by mannose-1-phosphate guanylyltransferase: manC (SPC_1616), manC (SPC_1628).
- N-Acetylneuraminate => N-Acetyl-D-mannosamine. N-Acetylneuraminate <=> N-Acetyl-D-mannosamine + Pyruvate (R01811, EC 4.1.3.3). Catalysed by N-acetylneuraminate lyase: nanA (SPC_3409).
- D-Glucose 1-phosphate <=> UDP-glucose. UTP + D-Glucose 1-phosphate <=> Diphosphate + UDP-glucose (R00289, EC 2.7.7.9). Catalysed by UTP--glucose-1-phosphate uridylyltransferase: galF (SPC_1623), galU (SPC_1977).
- N-Acetyl-alpha-D-glucosamine 1-phosphate => UDP-N-acetyl-alpha-D-glucosamine. UTP + N-Acetyl-alpha-D-glucosamine 1-phosphate <=> Diphosphate + UDP-N-acetyl-alpha-D-glucosamine (R00416, EC 2.7.7.23). Catalysed by bifunctional UDP-N-acetylglucosamine pyrophosphorylase / glucosamine-1-phosphate N-acetyltransferase: glmU (SPC_3947).

Compounds on the reference map, across all species
UDP-glucose; UDP-N-acetyl-alpha-D-glucosamine; UDP-alpha-D-galactose; D-Fructose 6-phosphate; GDP-mannose; D-Glucose 1-phosphate; CMP-N-acetylneuraminate; UDP-glucuronate; UDP-N-acetyl-D-galactosamine; N-Acetylneuraminate; D-Mannose 6-phosphate; GDP-L-fucose; CDP-glucose; UDP-D-galacturonate; D-Mannose 1-phosphate; N-Acetyl-D-mannosamine; dTDP-4-dehydro-beta-L-rhamnose; dTDP-glucose; UDP-N-acetyl-D-mannosamine; CDP-4-dehydro-6-deoxy-D-glucose; GDP-4-dehydro-6-deoxy-D-mannose; CDP-abequose; UDP-L-iduronate; GDP-6-deoxy-D-talose; GDP-6-deoxy-D-mannose; dTDP-6-deoxy-beta-L-talose; dTDP-L-rhamnose; CDP-3,6-dideoxy-D-glucose; CDP-3,6-dideoxy-D-mannose; UDP-alpha-D-galactofuranose; dTDP-4-amino-4,6-dideoxy-D-glucose; CDP-4-dehydro-3,6-dideoxy-D-glucose; dTDP-4-amino-4,6-dideoxy-D-galactose; N-Acetyl-alpha-D-glucosamine 1-phosphate; UDP-N-acetyl-2-amino-2-deoxy-D-glucuronate; UDP-2-acetamido-4-dehydro-2,6-dideoxyglucose; UDP-2-acetamido-4-amino-2,4,6-trideoxy-alpha-D-glucose; dTDP-4-acetamido-4,6-dideoxy-D-glucose; UDP-N-acetyl-D-mannosaminouronate; dTDP-D-fucose; dTDP-4-oxo-6-deoxy-D-glucose; dTDP-3-oxo-6-deoxy-D-glucose; dTDP-3-amino-3,6-dideoxy-D-glucose; UDP-N-acetyl-D-galactosaminuronic acid; CDP-4-dehydro-3,6-dideoxy-D-glucose epimer; CDP-ascarylose; UDP-2,3-diacetamido-2,3-dideoxy-alpha-D-glucuronate; UDP-2,3-diacetamido-2,3-dideoxy-alpha-D-mannuronate; UDP-2-acetamido-2,6-dideoxy-beta-L-arabino-hexos-4-ulose; dTDP-3-amino-3,6-dideoxy-alpha-D-galactopyranose; dTDP-3-dehydro-6-deoxy-alpha-D-galactopyranose; UDP-4-amino-4,6-dideoxy-N-acetyl-beta-L-altrosamine; UDP-2,4-bis(acetamido)-2,4,6-trideoxy-beta-L-altropyranose; 2,4-Bis(acetamido)-2,4,6-trideoxy-beta-L-altropyranose; Pseudaminic acid; CMP-pseudaminic acid; dTDP-3-acetamido-3,6-dideoxy-alpha-D-galactopyranose; UDP-2-acetamido-3-amino-2,3-dideoxy-alpha-D-glucuronate; UDP-2-acetamido-2-deoxy-alpha-D-ribo-hex-3-uluronate; dTDP-4-acetamido-4,6-dideoxy-alpha-D-galactose; GDP-4-dehydro-3,6-dideoxy-alpha-D-mannose; GDP-beta-L-colitose; GDP-4-amino-4,6-dideoxy-alpha-D-mannose; GDP-4-acetamido-4,6-dideoxy-alpha-D-mannose; dTDP-alpha-D-fucofuranose; UDP-2-acetamido-2,6-dideoxy-beta-L-talose; UDP-2-acetamido-2,6-dideoxy-beta-L-lyxo-4-hexulose; UDP-N-acetyl-beta-L-fucosamine; UDP-2-acetamido-2-deoxy-alpha-D-galacturonamide; UDP-2,3-dideoxy-2-acetamido-3-acetamidino-alpha-D-mannuronic acid; UDP-2-acetamido-4-(D-alanylamino)-2,4,6-trideoxy-alpha-D-glucopyranose; UDP-2-acetamido-4-(D-alanylamino)-2,4,6-trideoxy-alpha-D-mannopyranose; 2-Acetamido-4-(D-alanylamino)-2,4,6-trideoxy-D-mannopyranose; 5-N-Acetyl-7-N-(D-alanyl)-legionaminic acid; CMP-5-N-acetyl-7-N-(D-alanyl)-legionaminic acid; UDP-2,4-diacetamido-2,4,6-trideoxy-beta-L-idose; UDP-2,4-diacetamido-2,4,6-trideoxy-beta-L-gulose; 2,4-Diacetamido-2,4,6-trideoxy-beta-L-gulose; 5,7-Diacetamido-3,5,7,9-tetradeoxy-L-glycero-D-galacto-non-2-ulosonic acid; CMP-5,7-diacetamido-3,5,7,9-tetradeoxy-L-glycero-D-galacto-non-2-ulosonic acid; dTDP-3-acetamido-3,6-dideoxy-alpha-D-glucose; UDP-2-acetamido-2,6-dideoxy-beta-L-mannose; UDP-2-acetamido-2,6-dideoxy-beta-L-glucose; UDP-2-acetamido-2,6-dideoxy-alpha-D-galactose; UDP-2-acetamido-2,6-dideoxy-alpha-D-glucose; UDP-2,6-dideoxy-2-acetamidino-beta-L-galactose; UDP-4-amino-4,6-dideoxy-N-acetyl-beta-L-idosamine; GDP-N-formyl-alpha-D-perosamine; UDP-2-acetamido-4-amino-2,4,6-trideoxy-D-galactose; UDP-2-acetamido-2-deoxy-L-altruronic acid

Modules complete in this genome
- CMP-KDO biosynthesis, ribulose-5P => CMP-KDO (M00063)
- ADP-LDmanHep biosynthesis, sedoheptulose-7P => ADP-LDmanHep (M00064)
- Und-P-alpha-L-Ara4N biosynthesis, UDP-Glc => UDP-L-Ara4FN => Und-P-alpha-L-Ara4N (M00761)
- GDP-L-Fuc biosynthesis, GDP-Man => GDP-L-Fuc (M01016)
- UDP-GalNAcA biosynthesis, UDP-GlcNAc => UDP-GalNAcA (M01036)
- UDP-ManNAcA biosynthesis, UDP-GlcNAc => UDP-ManNAcA (M01014)
- dTDP-D-Fuc4NAc biosynthesis, Glc-1P => dTDP-D-Fuc4NAc (M01025)

Related pathways
- Amino sugar and nucleotide sugar metabolism
